AGORA2 Escherichia coli KTE8: Urea cycle
Organism: Escherichia coli KTE8
8 reactions and 19 genes.

- Acetyl-CoA + L-glutamate => N-acetyl-L-glutamate(2-) + CoA + H+ in the cytosol. N-acetylglutamate synthase (EC 2.3.1.1), encoded by 1169328.3.3062_1.peg. MetaNetX MNXR30582.
- N(2)-acetyl-L-ornithine + H2O <=> Acetate + Ornithine in the cytosol. Acetylornithine deacetylase, reversible (EC 3.5.1.14, 3.5.1.16), encoded by 1169328.3.1549_14.peg or 1169328.3.1910_10.peg or 1169328.3.2856_14.peg or 1169328.3.3751_8.peg. MetaNetX MNXR30607.
- L-arginine + Glycine <=> guanidinoacetic acid + Ornithine in the cytosol. Glycine Amidinotransferase, Cytosolic (EC 2.1.4.1), encoded by WCI_RS23175 or WCI_RS10780 or WCI_RS19220 or WCI_RS02825. MetaNetX MNXR100312.
- Carbamoyl phosphate + Ornithine <=> L-citrulline + H+ + phosphate in the cytosol. ornithine carbamoyltransferase (EC 2.1.3.3), encoded by 1169328.3.4727_21.peg or 1169328.3.4732_21.peg. MetaNetX MNXR51003.
- H+ + Ornithine => CO2 + Putrescine in the cytosol. Ornithine Decarboxylase (EC 4.1.1.17), encoded by (WP_001362902.1 or WP_000839777.1 or WCI_RS08435 or WCI_RS19800) or (WP_001120702.1 or WCI_RS08975). Rhea 22967; KEGG R00670; MetaNetX MNXR102209.
- S-Adenosylmethioninamine + Putrescine => 5-Methylthioadenosine + H+ + Spermidine in the cytosol. Spermidine Synthase (EC 2.5.1.16), encoded by WCI_RS22620. KEGG R01920; MetaNetX MNXR95860.
- 2-acetamido-5-oxopentanoate + NADP+ + phosphate <=> N-acetyl-L-gamma-glutamyl phosphate(3-) + H+ + NADPH in the cytosol. N-acetyl-g-glutamyl-phosphate reductase (EC 1.2.1.38), encoded by 1169328.3.4400_5.peg. MetaNetX MNXR571.
- L-Glutamate 5-semialdehyde => 1-Pyrroline-5-carboxylate + H2O + H+ in the cytosol. L-Glutamate 5-Semialdehyde Dehydratase (Spontaneous), no gene assigned. Rhea 28237; KEGG R03314; MetaNetX MNXR99897.

Genes: 1169328.3.3062_1.peg, 1169328.3.1549_14.peg, 1169328.3.1910_10.peg, 1169328.3.2856_14.peg, 1169328.3.3751_8.peg, 1169328.3.4400_5.peg, WCI_RS23175, WCI_RS10780, WCI_RS19220, WCI_RS02825, 1169328.3.4727_21.peg, 1169328.3.4732_21.peg, WP_001362902.1, WP_000839777.1, WCI_RS08435, WCI_RS19800, WP_001120702.1, WCI_RS08975, WCI_RS22620